AGORA2 Escherichia coli KTE199: Tetrahydrobiopterin metabolism
Organism: Escherichia coli KTE199
3 reactions and 2 genes.

- 6,7-dihydrobiopterin + proton + Nicotinamide adenine dinucleotide - reduced → Nicotinamide adenine dinucleotide + 5,6,7,8-tetrahydrobiopterin in the cytosol. 6, 7-Dihydropteridine Reductase (EC 1.5.1.34), encoded by A159_RS00980.
- GTP + Water → 7,8-dihydroneopterin 3-triphosphate(4-) + Formate + proton in the cytosol. GTP Cyclohydrolase I (EC 3.5.4.16), encoded by 1181745.3.1845_1.peg.
- 6,7-dihydrobiopterin + proton + Nicotinamide adenine dinucleotide phosphate - reduced → Nicotinamide adenine dinucleotide phosphate + 5,6,7,8-tetrahydrobiopterin in the cytosol. NADPH:6, 7-Dihydropteridine Oxidoreductase Ec:1.5.1.34, encoded by A159_RS00980.

Genes: A159_RS00980, 1181745.3.1845_1.peg